Cholesterol metabolism in Staphylococcus aureus M1103
Subsystem of AGORA2 Staphylococcus aureus M1103, a genome-scale metabolic model of Staphylococcus aureus M1103, version 2.01. It holds 6 reactions and 5 genes.

1. Dimethylallyltranstransferase, EC 2.5.1.1
   Dimethylallyl diphosphate + Isopentenyl diphosphate -> Geranyl diphosphate + Diphosphate  (cytosol)
   Genes: unknown genes and U5S_RS15730

2. Geranyltranstransferase, EC 2.5.1.10
   Geranyl diphosphate + Isopentenyl diphosphate -> Farnesyl diphosphate + Diphosphate  (cytosol)
   Genes: unknown genes and U5S_RS15730 and unknown gene

3. farnesyl-diphosphate:farnesyl-diphosphate farnesyltransferase (4,4-diapophytoene forming)
   2 Farnesyl diphosphate -> Dehydrosqualene + 2 Diphosphate  (cytosol)
   Genes: U5S_RS07295

4. Farnesyltranstransferase, EC 2.5.1.29
   Farnesyl diphosphate + Isopentenyl diphosphate -> 2-trans,6-trans,10-trans-geranylgeranyl diphosphate(3-) + Diphosphate  (cytosol)
   Genes: U5S_RS15170 or U5S_RS15180

5. Farnesyltranstransferase (Trans, Trans, Cis-Geranylgeranyl Diphosphate-Generating), EC 2.5.1.-
   Farnesyl diphosphate + Isopentenyl diphosphate -> Diphosphate + trans,trans,cis-Geranylgeranyl diphosphate  (cytosol)
   Genes: U5S_RS14145

6. (R)-Mevalonate:NADP+ Oxidoreductase (Coa Acylating), EC 1.1.1.34
   CoA + (R)-mevalonate + 2 NADP+ <-> 2 H+ + Hydroxymethylglutaryl-CoA + 2 NADPH  (cytosol)